# Microbial metabolism in diverse environments - Escherichia coli W (part 1 of 2)
KEGG pathway ell01120
Organism: Escherichia coli W (Prokaryotes > Bacteria > Enterobacteria > Escherichia)
Genes are placed on KEGG's reference pathway by orthology. The organism may not use every step.
Class: Pathway map

Pentose phosphate pathway (Pentose phosphate cycle) (module M00004, complete in this genome)
1) beta-D-Glucose 6-phosphate <=> D-Glucono-1,5-lactone 6-phosphate. beta-D-Glucose 6-phosphate + NADP+ <=> D-Glucono-1,5-lactone 6-phosphate + NADPH + H+ (R02736, EC 1.1.1.363, 1.1.1.49). Catalysed by glucose-6-phosphate 1-dehydrogenase: zwf (WFL_09940). Alternatively: beta-D-Glucose 6-phosphate + NAD+ <=> D-Glucono-1,5-lactone 6-phosphate + NADH + H+ (R10907, EC 1.1.1.363). Catalysed by glucose-6-phosphate 1-dehydrogenase: zwf.
2) D-Glucono-1,5-lactone 6-phosphate <=> 6-Phospho-D-gluconate. D-Glucono-1,5-lactone 6-phosphate + H2O <=> 6-Phospho-D-gluconate (R02035, EC 3.1.1.31). Catalysed by 6-phosphogluconolactonase: pgl (WFL_03985).
3) 6-Phospho-D-gluconate <=> D-Ribulose 5-phosphate. 6-Phospho-D-gluconate + NADP+ <=> D-Ribulose 5-phosphate + CO2 + NADPH + H+ (R01528, EC 1.1.1.44). Catalysed by 6-phosphogluconate dehydrogenase: gnd (WFL_10720). Alternatively: 6-Phospho-D-gluconate + NAD+ <=> D-Ribulose 5-phosphate + CO2 + NADH + H+ (R10221, EC 1.1.1.343). Catalysed by 6-phosphogluconate dehydrogenase: gnd.
4) D-Ribulose 5-phosphate <=> D-Xylulose 5-phosphate (R01529, EC 5.1.3.1). Catalysed by ribulose-phosphate 3-epimerase: rpe (WFL_17785).
5) From the product of step 3: D-Ribulose 5-phosphate <=> D-Ribose 5-phosphate. D-Ribose 5-phosphate <=> D-Ribulose 5-phosphate (R01056, EC 5.3.1.6). Catalysed by ribose 5-phosphate isomerase A: rpiA (WFL_15470); ribose 5-phosphate isomerase B: WFL_21650.
6) D-Ribose 5-phosphate + D-Xylulose 5-phosphate <=> Sedoheptulose 7-phosphate + D-Glyceraldehyde 3-phosphate. Sedoheptulose 7-phosphate + D-Glyceraldehyde 3-phosphate <=> D-Ribose 5-phosphate + D-Xylulose 5-phosphate (R01641, EC 2.2.1.1). Catalysed by transketolase: tktB (WFL_13145), tktA (WFL_15595).
7) Sedoheptulose 7-phosphate + D-Glyceraldehyde 3-phosphate <=> D-Erythrose 4-phosphate + D-Fructose 6-phosphate (R08575, EC 2.2.1.2). Catalysed by transaldolase: talB (WFL_00045), talA (WFL_13140).
8) D-Erythrose 4-phosphate + D-Xylulose 5-phosphate <=> D-Fructose 6-phosphate + D-Glyceraldehyde 3-phosphate. D-Fructose 6-phosphate + D-Glyceraldehyde 3-phosphate <=> D-Erythrose 4-phosphate + D-Xylulose 5-phosphate (R01067, EC 2.2.1.1). Catalysed by transketolase: tktB, tktA.
9) D-Fructose 6-phosphate <=> alpha-D-Glucose 6-phosphate. alpha-D-Glucose 6-phosphate <=> D-Fructose 6-phosphate (R13199, EC 5.3.1.9). Catalysed by glucose-6-phosphate isomerase: pgi (WFL_21330).
10) alpha-D-Glucose 6-phosphate <=> beta-D-Glucose 6-phosphate (R02739, EC 5.1.3.15, 5.3.1.9). Catalysed by glucose-6-phosphate 1-epimerase: yeaD (WFL_09565); glucose-6-phosphate isomerase: pgi.

Phenylacetate degradation, phenylaxetate => acetyl-CoA/succinyl-CoA (module M00878, complete in this genome)
1) Phenylacetic acid <=> Phenylacetyl-CoA. ATP + Phenylacetic acid + CoA <=> AMP + Diphosphate + Phenylacetyl-CoA (R02539, EC 6.2.1.30). Catalysed by phenylacetate-CoA ligase: paaK (WFL_07485).
2) Phenylacetyl-CoA <=> 2-(1,2-Epoxy-1,2-dihydrophenyl)acetyl-CoA. Phenylacetyl-CoA + Oxygen + NADPH + H+ <=> 2-(1,2-Epoxy-1,2-dihydrophenyl)acetyl-CoA + H2O + NADP+ (R09838, EC 1.14.13.149). Catalysed by ring-1,2-phenylacetyl-CoA epoxidase subunit PaaA: paaA (WFL_07435); ring-1,2-phenylacetyl-CoA epoxidase subunit PaaB: paaB (WFL_07440); ring-1,2-phenylacetyl-CoA epoxidase subunit PaaC: paaC (WFL_07445); ring-1,2-phenylacetyl-CoA epoxidase subunit PaaD: paaD (WFL_07450); ring-1,2-phenylacetyl-CoA epoxidase subunit PaaE: paaE (WFL_07455).
3) 2-(1,2-Epoxy-1,2-dihydrophenyl)acetyl-CoA <=> 2-Oxepin-2(3H)-ylideneacetyl-CoA (R09837, EC 5.3.3.18). Catalysed by 2-(1,2-epoxy-1,2-dihydrophenyl)acetyl-CoA isomerase: paaG (WFL_07465).
4) 2-Oxepin-2(3H)-ylideneacetyl-CoA <=> 3-Oxo-5,6-dehydrosuberyl-CoA semialdehyde. 2-Oxepin-2(3H)-ylideneacetyl-CoA + H2O <=> 3-Oxo-5,6-dehydrosuberyl-CoA semialdehyde (R09836, EC 3.3.2.12). Catalysed by oxepin-CoA hydrolase / 3-oxo-5,6-dehydrosuberyl-CoA semialdehyde dehydrogenase: paaZ (WFL_07430).
5) 3-Oxo-5,6-dehydrosuberyl-CoA semialdehyde <=> 3-Oxo-5,6-dehydrosuberyl-CoA. 3-Oxo-5,6-dehydrosuberyl-CoA semialdehyde + NADP+ + H2O <=> 3-Oxo-5,6-dehydrosuberyl-CoA + NADPH + H+ (R09820, EC 1.2.1.91). Catalysed by oxepin-CoA hydrolase / 3-oxo-5,6-dehydrosuberyl-CoA semialdehyde dehydrogenase: paaZ.
6) 3-Oxo-5,6-dehydrosuberyl-CoA <=> 5-Carboxy-2-pentenoyl-CoA. 3-Oxo-5,6-dehydrosuberyl-CoA + CoA <=> 5-Carboxy-2-pentenoyl-CoA + Acetyl-CoA (R09839, EC 2.3.1.223). Catalysed by 3-oxo-5,6-didehydrosuberyl-CoA/3-oxoadipyl-CoA thiolase: paaJ (WFL_07480); 2-(1,2-epoxy-1,2-dihydrophenyl)acetyl-CoA isomerase: paaG.
7) 5-Carboxy-2-pentenoyl-CoA <=> (3S)-3-Hydroxyadipyl-CoA. 5-Carboxy-2-pentenoyl-CoA + H2O <=> (3S)-3-Hydroxyadipyl-CoA (R06942, EC 4.2.1.17). Catalysed by enoyl-CoA hydratase: paaF (WFL_07460); 3-hydroxyacyl-CoA dehydrogenase / enoyl-CoA hydratase / 3-hydroxybutyryl-CoA epimerase: fadJ (WFL_12390); 3-hydroxyacyl-CoA dehydrogenase / enoyl-CoA hydratase / 3-hydroxybutyryl-CoA epimerase / enoyl-CoA isomerase: fadB (WFL_20230).
8) (3S)-3-Hydroxyadipyl-CoA <=> 3-Oxoadipyl-CoA. (3S)-3-Hydroxyadipyl-CoA + NAD+ <=> 3-Oxoadipyl-CoA + NADH + H+ (R06941, EC 1.1.1.157, 1.1.1.35). Catalysed by 3-hydroxybutyryl-CoA dehydrogenase: paaH (WFL_07470); 3-hydroxyacyl-CoA dehydrogenase / enoyl-CoA hydratase / 3-hydroxybutyryl-CoA epimerase: fadJ; 3-hydroxyacyl-CoA dehydrogenase / enoyl-CoA hydratase / 3-hydroxybutyryl-CoA epimerase / enoyl-CoA isomerase: fadB.
9) 3-Oxoadipyl-CoA <=> Succinyl-CoA. Succinyl-CoA + Acetyl-CoA <=> CoA + 3-Oxoadipyl-CoA (R00829, EC 2.3.1.16, 2.3.1.174). Catalysed by acetyl-CoA acyltransferase: fadI (WFL_12395), fadA (WFL_20225); 3-oxo-5,6-didehydrosuberyl-CoA/3-oxoadipyl-CoA thiolase: paaJ.

Trans-cinnamate degradation, trans-cinnamate => acetyl-CoA (module M00545, complete in this genome)
1) trans-Cinnamate <=> cis-3-(3-Carboxyethenyl)-3,5-cyclohexadiene-1,2-diol. trans-Cinnamate + Oxygen + NADH + H+ <=> cis-3-(3-Carboxyethenyl)-3,5-cyclohexadiene-1,2-diol + NAD+ (R06783, EC 1.14.12.19). Catalysed by 3-phenylpropionate/trans-cinnamate dioxygenase ferredoxin reductase component: hcaD (WFL_13555); 3-phenylpropionate/trans-cinnamate dioxygenase subunit alpha: hcaE (WFL_13535); 3-phenylpropionate/trans-cinnamate dioxygenase subunit beta: hcaF (WFL_13540); 3-phenylpropionate/trans-cinnamate dioxygenase ferredoxin component: hcaC (WFL_13545).
2) cis-3-(3-Carboxyethenyl)-3,5-cyclohexadiene-1,2-diol <=> trans-2,3-Dihydroxycinnamate. cis-3-(3-Carboxyethenyl)-3,5-cyclohexadiene-1,2-diol + NAD+ <=> trans-2,3-Dihydroxycinnamate + NADH + H+ (R06785, EC 1.3.1.87). Catalysed by 2,3-dihydroxy-2,3-dihydrophenylpropionate dehydrogenase: hcaB (WFL_13550).
3) From the substrate of step 1: trans-Cinnamate => trans-3-Hydroxycinnamate. Reaction R06781. No gene is listed for this step.
4) trans-3-Hydroxycinnamate <=> trans-2,3-Dihydroxycinnamate. trans-3-Hydroxycinnamate + Oxygen + NADH + H+ <=> trans-2,3-Dihydroxycinnamate + H2O + NAD+ (R06787, EC 1.14.13.127). Catalysed by 3-(3-hydroxy-phenyl)propionate hydroxylase: mhpA (WFL_02090).
5) trans-2,3-Dihydroxycinnamate <=> 2-Hydroxy-6-ketononatrienedioate. trans-2,3-Dihydroxycinnamate + Oxygen <=> 2-Hydroxy-6-ketononatrienedioate (R06788, EC 1.13.11.16). Catalysed by 2,3-dihydroxyphenylpropionate 1,2-dioxygenase: mhpB (WFL_02095).
6) 2-Hydroxy-6-ketononatrienedioate <=> 2-Hydroxy-2,4-pentadienoate. 2-Hydroxy-6-ketononatrienedioate + H2O <=> 2-Hydroxy-2,4-pentadienoate + Fumarate (R06789, EC 3.7.1.14). Catalysed by 2-hydroxy-6-oxonona-2,4-dienedioate hydrolase: mhpC (WFL_02100).
7) 2-Hydroxy-2,4-pentadienoate <=> 4-Hydroxy-2-oxopentanoate. 2-Hydroxy-2,4-pentadienoate + H2O <=> 4-Hydroxy-2-oxopentanoate (R02601, EC 4.2.1.80). Catalysed by 2-keto-4-pentenoate hydratase: mhpD (WFL_02105).
8) 4-Hydroxy-2-oxopentanoate <=> Acetaldehyde. Acetaldehyde + Pyruvate <=> 4-Hydroxy-2-oxopentanoate (R00750, EC 4.1.3.39). Catalysed by 4-hydroxy 2-oxovalerate aldolase: mhpE (WFL_02115).
9) Acetaldehyde <=> Acetyl-CoA. Acetaldehyde + CoA + NAD+ <=> Acetyl-CoA + NADH + H+ (R00228, EC 1.2.1.10). Catalysed by aldehyde dehydrogenase: eutE (WFL_13095); acetaldehyde dehydrogenase / alcohol dehydrogenase: adhE (WFL_06495); acetaldehyde dehydrogenase: mhpF (WFL_02110).

Lysine degradation, bacteria, L-lysine => succinate (module M00956, complete in this genome)
1) L-Lysine <=> Cadaverine. L-Lysine <=> Cadaverine + CO2 (R00462, EC 4.1.1.18). Catalysed by lysine decarboxylase: ldcC (WFL_00900), cadA (WFL_21855).
2) Cadaverine <=> 5-Aminopentanal. Cadaverine + 2-Oxoglutarate <=> 5-Aminopentanal + L-Glutamate (R12214, EC 2.6.1.82). Catalysed by putrescine aminotransferase: ygjG (WFL_16320).
3) 5-Aminopentanal <=> 5-Aminopentanoate. 5-Aminopentanal + NAD+ + H2O <=> 5-Aminopentanoate + NADH + H+ (R12215, EC 1.2.1.19). Catalysed by aminobutyraldehyde dehydrogenase: prr (WFL_07695).
4) 5-Aminopentanoate <=> 5-Oxopentanoate. 5-Aminopentanoate + 2-Oxoglutarate <=> 5-Oxopentanoate + L-Glutamate (R02274, EC 2.6.1.48). Catalysed by 4-aminobutyrate aminotransferase / (S)-3-amino-2-methylpropionate transaminase / 5-aminovalerate transaminase: gabT (WFL_13970).
5) 5-Oxopentanoate <=> Glutarate. 5-Oxopentanoate + NAD+ + H2O <=> Glutarate + NADH + H+ (R02401, EC 1.2.1.20). Catalysed by succinate-semialdehyde dehydrogenase / glutarate-semialdehyde dehydrogenase: gabD (WFL_13965).
6) Glutarate + 2-Oxoglutarate <=> (S)-2-Hydroxyglutarate + Succinate. Glutarate + 2-Oxoglutarate + Oxygen <=> (S)-2-Hydroxyglutarate + Succinate + CO2 (R12216, EC 1.14.11.64). Catalysed by glutarate dioxygenase: csiD (WFL_13955).
7) (S)-2-Hydroxyglutarate <=> 2-Oxoglutarate. (S)-2-Hydroxyglutarate + Quinone <=> 2-Oxoglutarate + Hydroquinone (R12217, EC 1.1.5.13). Catalysed by (S)-2-hydroxyglutarate dehydrogenase: ygaF (WFL_13960).

Methylcitrate cycle (module M00982, complete in this genome)
1) Oxaloacetate + Propanoyl-CoA <=> 2-Methylcitrate. 2-Methylcitrate + CoA <=> Propanoyl-CoA + Oxaloacetate + H2O (R00931, EC 2.3.3.5). Catalysed by 2-methylcitrate synthase: prpC (WFL_02020).
2) 2-Methylcitrate <=> 2-Methyl-trans-aconitate. Reaction R11263. No gene is listed for this step.
3) 2-Methyl-trans-aconitate <=> (Z)-But-2-ene-1,2,3-tricarboxylate. Reaction R11264. No gene is listed for this step.
Alternative to steps 2-3: 2-Methylcitrate <=> (Z)-But-2-ene-1,2,3-tricarboxylate. 2-Methylcitrate <=> (Z)-But-2-ene-1,2,3-tricarboxylate + H2O (R04424, EC 4.2.1.79). Catalysed by 2-methylcitrate dehydratase: prpD (WFL_02025).
4) (Z)-But-2-ene-1,2,3-tricarboxylate <=> (2S,3R)-3-Hydroxybutane-1,2,3-tricarboxylate. (2S,3R)-3-Hydroxybutane-1,2,3-tricarboxylate <=> (Z)-But-2-ene-1,2,3-tricarboxylate + H2O (R04425, EC 4.2.1.99). Catalysed by aconitate hydratase 2 / 2-methylisocitrate dehydratase: acnB (WFL_00565); aconitate hydratase A / 2-methylisocitrate dehydratase: acnA (WFL_06675).
5) (2S,3R)-3-Hydroxybutane-1,2,3-tricarboxylate <=> Succinate. (2S,3R)-3-Hydroxybutane-1,2,3-tricarboxylate <=> Pyruvate + Succinate (R00409, EC 4.1.3.30). Catalysed by isocitrate/methylisocitrate lyase: aceA (WFL_21265); methylisocitrate lyase: prpB (WFL_02015).
6) Succinate <=> Fumarate. Quinone + Succinate <=> Hydroquinone + Fumarate (R02164, EC 1.3.5.1). Catalysed by succinate dehydrogenase flavoprotein subunit: sdhA (WFL_03795); succinate dehydrogenase iron-sulfur subunit: sdhB (WFL_03800); succinate dehydrogenase cytochrome b subunit: sdhC (WFL_03785); succinate dehydrogenase membrane anchor subunit: sdhD (WFL_03790); succinate dehydrogenase flavoprotein subunit: frdA (WFL_21985); succinate dehydrogenase iron-sulfur subunit: frdB (WFL_21980); succinate dehydrogenase subunit C: frdC (WFL_21975); succinate dehydrogenase subunit D: frdD (WFL_21970).
7) Fumarate <=> (S)-Malate. (S)-Malate <=> Fumarate + H2O (R01082, EC 4.2.1.2). Catalysed by fumarate hydratase D: WFL_09025; fumarate hydratase, class I: fumA (WFL_08705), fumB (WFL_21805); fumarate hydratase, class II: fumC (WFL_08700); fumarate hydratase E: yggD (WFL_15570).
8) (S)-Malate <=> Oxaloacetate. (S)-Malate + NAD+ <=> Oxaloacetate + NADH + H+ (R00342, EC 1.1.1.37). Catalysed by malate dehydrogenase: mdh (WFL_17135). Alternatively: (S)-Malate + Quinone <=> Oxaloacetate + Hydroquinone (R00361, EC 1.1.5.4). Catalysed by malate dehydrogenase (quinone): mqo (WFL_11800).

Homoprotocatechuate degradation, homoprotocatechuate => 2-oxohept-3-enedioate (module M00533, complete in this genome)
1) 3,4-Dihydroxyphenylacetate <=> 2-Hydroxy-5-carboxymethylmuconate semialdehyde. 3,4-Dihydroxyphenylacetate + Oxygen <=> 2-Hydroxy-5-carboxymethylmuconate semialdehyde (R03303, EC 1.13.11.15). Catalysed by 3,4-dihydroxyphenylacetate 2,3-dioxygenase: hpaD (WFL_22950).
2) 2-Hydroxy-5-carboxymethylmuconate semialdehyde <=> 5-Carboxymethyl-2-hydroxymuconate. 2-Hydroxy-5-carboxymethylmuconate semialdehyde + NAD+ + H2O <=> 5-Carboxymethyl-2-hydroxymuconate + NADH + H+ (R04418, EC 1.2.1.60). Catalysed by 5-carboxymethyl-2-hydroxymuconic-semialdehyde dehydrogenase: hpaE (WFL_22955).
3) 5-Carboxymethyl-2-hydroxymuconate <=> 5-Carboxy-2-oxohept-3-enedioate (R04379, EC 5.3.3.10). Catalysed by 5-carboxymethyl-2-hydroxymuconate isomerase: hpaF (WFL_22945).
4) 5-Carboxy-2-oxohept-3-enedioate <=> 2-Hydroxyhepta-2,4-dienedioate. 5-Carboxy-2-oxohept-3-enedioate <=> 2-Hydroxyhepta-2,4-dienedioate + CO2 (R04380, EC 4.1.1.68). Catalysed by 5-oxopent-3-ene-1,2,5-tricarboxylate decarboxylase / 2-hydroxyhepta-2,4-diene-1,7-dioate isomerase: hpaG (WFL_22960).
5) 2-Hydroxyhepta-2,4-dienedioate <=> 2-Oxohept-3-enedioate. 2-Oxohept-3-enedioate <=> 2-Hydroxyhepta-2,4-dienedioate (R04134, EC 5.3.3.-). Catalysed by 5-oxopent-3-ene-1,2,5-tricarboxylate decarboxylase / 2-hydroxyhepta-2,4-diene-1,7-dioate isomerase: hpaG.

Ascorbate degradation, ascorbate => D-xylulose-5P (module M00550, complete in this genome)
1) Ascorbate <=> L-Ascorbate 6-phosphate. Protein N(pi)-phospho-L-histidine + Ascorbate <=> Protein histidine + L-Ascorbate 6-phosphate (R07671, EC 2.7.1.194). Catalysed by ascorbate PTS system EIIA or EIIAB component: ulaC (WFL_22170); ascorbate PTS system EIIB component: ulaB1 (WFL_22160), ulaB2 (WFL_22165); ascorbate PTS system EIIC component: ulaA (WFL_22155).
2) L-Ascorbate 6-phosphate <=> 3-Dehydro-L-gulonate 6-phosphate. L-Ascorbate 6-phosphate + H2O <=> 3-Dehydro-L-gulonate 6-phosphate (R07677, EC 3.1.1.-). Catalysed by L-ascorbate 6-phosphate lactonase: ulaG (WFL_22150).
3) 3-Dehydro-L-gulonate 6-phosphate <=> L-Xylulose 5-phosphate. 3-Dehydro-L-gulonate 6-phosphate + H+ <=> L-Xylulose 5-phosphate + CO2 (R07125, EC 4.1.1.85). Catalysed by 3-dehydro-L-gulonate-6-phosphate decarboxylase: sgbH (WFL_18825), ulaD (WFL_22175).
4) L-Xylulose 5-phosphate <=> L-Ribulose 5-phosphate. L-Ribulose 5-phosphate <=> L-Xylulose 5-phosphate (R03244, EC 5.1.3.22). Catalysed by L-ribulose-5-phosphate 3-epimerase: sgbU (WFL_18830), ulaE (WFL_22180).
5) L-Ribulose 5-phosphate <=> D-Xylulose 5-phosphate (R05850, EC 5.1.3.4). Catalysed by L-ribulose-5-phosphate 4-epimerase: araD (WFL_00295), sgbE (WFL_18835), ulaF (WFL_22185).

Galacturonate degradation, bacteria, galacturonate => pyruvate + glyceraldehyde-3P (module M00631, complete in this genome)
1) D-Galacturonate <=> D-Tagaturonate (R01983, EC 5.3.1.12). Catalysed by glucuronate isomerase: uxaC (WFL_16415).
2) D-Tagaturonate <=> D-Altronate. D-Altronate + NAD+ <=> D-Tagaturonate + NADH + H+ (R02555, EC 1.1.1.58). Catalysed by tagaturonate reductase: uxaB (WFL_08080).
3) D-Altronate <=> 2-Dehydro-3-deoxy-D-gluconate. D-Altronate <=> 2-Dehydro-3-deoxy-D-gluconate + H2O (R01540, EC 4.2.1.7). Catalysed by altronate hydrolase: uxaA (WFL_16410).
4) 2-Dehydro-3-deoxy-D-gluconate <=> 2-Dehydro-3-deoxy-6-phospho-D-gluconate. ATP + 2-Dehydro-3-deoxy-D-gluconate <=> ADP + 2-Dehydro-3-deoxy-6-phospho-D-gluconate (R01541, EC 2.7.1.45). Catalysed by 2-dehydro-3-deoxygluconokinase: kdgK (WFL_18505).
5) 2-Dehydro-3-deoxy-6-phospho-D-gluconate <=> Pyruvate + D-Glyceraldehyde 3-phosphate. 2-Dehydro-3-deoxy-6-phospho-D-gluconate <=> D-Glyceraldehyde 3-phosphate + Pyruvate (R05605, EC 4.1.2.14). Catalysed by 2-dehydro-3-deoxyphosphogluconate aldolase / (4S)-4-hydroxy-2-oxoglutarate aldolase: eda (WFL_09930).

Assimilatory sulfate reduction, sulfate => H2S (module M00176, complete in this genome)
1) Sulfate <=> Adenylyl sulfate. ATP + Sulfate <=> Diphosphate + Adenylyl sulfate (R00529, EC 2.7.7.4). Catalysed by sulfate adenylyltransferase subunit 1: cysN (WFL_14440); sulfate adenylyltransferase subunit 2: cysD (WFL_14445).
2) Adenylyl sulfate <=> 3'-Phosphoadenylyl sulfate. ATP + Adenylyl sulfate <=> ADP + 3'-Phosphoadenylyl sulfate (R00509, EC 2.7.1.25). Catalysed by adenylylsulfate kinase: cysC (WFL_14435).
3) 3'-Phosphoadenylyl sulfate <=> Sulfite. Thioredoxin + 3'-Phosphoadenylyl sulfate <=> Thioredoxin disulfide + Sulfite + Adenosine 3',5'-bisphosphate (R02021, EC 1.8.4.8). Catalysed by phosphoadenosine phosphosulfate reductase: cysH (WFL_14500).
4) Sulfite <=> Hydrogen sulfide. Hydrogen sulfide + 3 NADP+ + 3 H2O <=> Sulfite + 3 NADPH + 3 H+ (R00858, EC 1.8.1.2). Catalysed by sulfite reductase (NADPH) flavoprotein alpha-component: cysJ (WFL_14510); sulfite reductase (NADPH) hemoprotein beta-component: cysI (WFL_14505).

Dissimilatory nitrate reduction, nitrate => ammonia (module M00530, complete in this genome)
1) Nitrate => Nitrite. Nitrite + Acceptor + H2O <=> Nitrate + Reduced acceptor (R00798, EC 1.7.99.-). Catalysed by nitrate reductase / nitrite oxidoreductase, alpha subunit: narG (WFL_06435), narZ (WFL_07810); nitrate reductase / nitrite oxidoreductase, beta subunit: narH (WFL_06440), narY (WFL_07805); nitrate reductase gamma subunit: narI (WFL_06450), narV (WFL_07795); nitrate reductase (cytochrome): napA (WFL_11780); nitrate reductase (cytochrome), electron transfer subunit: napB (WFL_11765). Alternatively: Nitrate + Hydroquinone <=> Nitrite + Quinone + H2O (R09497, EC 1.7.5.1). Catalysed by nitrate reductase / nitrite oxidoreductase, alpha subunit: narG, narZ; nitrate reductase / nitrite oxidoreductase, beta subunit: narH, narY; nitrate reductase gamma subunit: narI, narV. Alternatively: 2 Ferrocytochrome + Nitrate <=> 2 Ferricytochrome + Nitrite + H2O (R03071, EC 1.9.6.1). Catalysed by nitrate reductase (cytochrome): napA.
2) Nitrite <=> Ammonia. Ammonia + 3 NAD+ + 2 H2O <=> Nitrite + 3 NADH + 3 H+ (R00787, EC 1.7.1.15). Catalysed by nitrite reductase (NADH) large subunit: nirB (WFL_17685); nitrite reductase (NADH) small subunit: nirD (WFL_17690). Alternatively: Ammonia + 2 H2O + 6 Ferricytochrome c <=> Nitrite + 6 Ferrocytochrome c + 6 H+ (R05712, EC 1.7.2.2). Catalysed by nitrite reductase (cytochrome c-552): nrfA (WFL_21570).

Phosphate acetyltransferase-acetate kinase pathway, acetyl-CoA => acetate (module M00579, complete in this genome)
1) Acetyl-CoA <=> Acetyl phosphate. Acetyl-CoA + Orthophosphate <=> CoA + Acetyl phosphate (R00230, EC 2.3.1.8). Catalysed by phosphate acetyltransferase: pta (WFL_12170).
2) Acetyl phosphate <=> Acetate. ATP + Acetate <=> ADP + Acetyl phosphate (R00315, EC 2.7.2.1). Catalysed by acetate kinase: ackA (WFL_12165).

Reductive pentose phosphate cycle (Calvin cycle) (module M00165, partly present)
1) CO2 + D-Ribulose 1,5-bisphosphate <=> 3-Phospho-D-glycerate. Reaction R00024. No gene is listed for this step.
2) 3-Phospho-D-glycerate <=> 3-Phospho-D-glyceroyl phosphate. ATP + 3-Phospho-D-glycerate <=> ADP + 3-Phospho-D-glyceroyl phosphate (R01512, EC 2.7.2.3). Catalysed by phosphoglycerate kinase: pgk (WFL_15530).
3) 3-Phospho-D-glyceroyl phosphate <=> D-Glyceraldehyde 3-phosphate. D-Glyceraldehyde 3-phosphate + Orthophosphate + NAD+ <=> 3-Phospho-D-glyceroyl phosphate + NADH + H+ (R01061, EC 1.2.1.12). Catalysed by glyceraldehyde 3-phosphate dehydrogenase (phosphorylating): gapC (WFL_07550), gapA (WFL_09560).
4) D-Glyceraldehyde 3-phosphate <=> Glycerone phosphate (R01015, EC 5.3.1.1). Catalysed by triosephosphate isomerase (TIM): tpiA (WFL_20825).
5) D-Glyceraldehyde 3-phosphate + Glycerone phosphate <=> D-Fructose 1,6-bisphosphate. D-Fructose 1,6-bisphosphate <=> Glycerone phosphate + D-Glyceraldehyde 3-phosphate (R01068, EC 4.1.2.13). Catalysed by fructose-bisphosphate aldolase, class II: fbaA (WFL_15525); fructose-bisphosphate aldolase, class I: fbaB (WFL_11245).
6) D-Fructose 1,6-bisphosphate <=> D-Fructose 6-phosphate. D-Fructose 1,6-bisphosphate + H2O <=> D-Fructose 6-phosphate + Orthophosphate (R00762, EC 3.1.3.11). Catalysed by fructose-1,6-bisphosphatase II: yggF (WFL_15575), glpX (WFL_20855); fructose-1,6-bisphosphatase I: fbp (WFL_22355).
7) D-Fructose 6-phosphate + D-Glyceraldehyde 3-phosphate <=> D-Erythrose 4-phosphate + D-Xylulose 5-phosphate. Reaction R01067 (tktB, tktA), as in step 8 of module M00004.
8) D-Erythrose 4-phosphate + Glycerone phosphate <=> Sedoheptulose 1,7-bisphosphate. Sedoheptulose 1,7-bisphosphate <=> Glycerone phosphate + D-Erythrose 4-phosphate (R01829, EC 4.1.2.13). Catalysed by fructose-bisphosphate aldolase, class II: fbaA; fructose-bisphosphate aldolase, class I: fbaB.
9) From the product of step 7: D-Erythrose 4-phosphate + D-Fructose 6-phosphate <=> Sedoheptulose 7-phosphate + D-Glyceraldehyde 3-phosphate. Reaction R08575 (talB, talA), as in step 7 of module M00004.
10) From the product of step 8: Sedoheptulose 1,7-bisphosphate <=> Sedoheptulose 7-phosphate. Reaction R01845. No gene is listed for this step.
11) Sedoheptulose 7-phosphate + D-Glyceraldehyde 3-phosphate <=> D-Ribose 5-phosphate + D-Xylulose 5-phosphate. Reaction R01641 (tktB, tktA), as in step 6 of module M00004.
12) D-Ribose 5-phosphate <=> D-Ribulose 5-phosphate. Reaction R01056 (rpiA, WFL_21650), as in step 5 of module M00004.
13) From the product of step 11: D-Xylulose 5-phosphate <=> D-Ribulose 5-phosphate. Reaction R01529 (rpe), as in step 4 of module M00004.
14) D-Ribulose 5-phosphate <=> D-Ribulose 1,5-bisphosphate. ATP + D-Ribulose 5-phosphate <=> ADP + D-Ribulose 1,5-bisphosphate (R01523, EC 2.7.1.19). Catalysed by phosphoribulokinase: prkB (WFL_17635).

Reductive citrate cycle (Arnon-Buchanan cycle) (module M00173, partly present)
1) Acetyl-CoA <=> Pyruvate. 2 Reduced ferredoxin + Acetyl-CoA + CO2 + 2 H+ <=> 2 Oxidized ferredoxin + Pyruvate + CoA (R01196, EC 1.2.7.1). Catalysed by pyruvate-ferredoxin/flavodoxin oxidoreductase: WFL_07380. Alternatively: Pyruvate + CoA + Oxidized flavodoxin <=> Acetyl-CoA + CO2 + Reduced flavodoxin (R10866, EC 1.2.8.1). Catalysed by pyruvate-ferredoxin/flavodoxin oxidoreductase: WFL_07380.
2) Pyruvate <=> Phosphoenolpyruvate. ATP + Pyruvate + H2O <=> AMP + Phosphoenolpyruvate + Orthophosphate (R00199, EC 2.7.9.2). Catalysed by pyruvate, water dikinase: pps (WFL_09165).
3) Phosphoenolpyruvate <=> Oxaloacetate. Orthophosphate + Oxaloacetate <=> H2O + Phosphoenolpyruvate + CO2 (R00345, EC 4.1.1.31). Catalysed by phosphoenolpyruvate carboxylase: ppc (WFL_21035).
4) Oxaloacetate <=> (S)-Malate. Reaction R00342 (mdh), as in step 8 of module M00982.
5) (S)-Malate <=> Fumarate. Reaction R01082 (WFL_09025, fumA, fumB, fumC, yggD), as in step 7 of module M00982.
6) Fumarate <=> Succinate. Reaction R02164 (sdhA, sdhB, sdhC, sdhD, frdA, frdB, frdC, frdD), as in step 6 of module M00982.
7) Succinate <=> Succinyl-CoA. ATP + Succinate + CoA <=> ADP + Orthophosphate + Succinyl-CoA (R00405, EC 6.2.1.5). Catalysed by succinyl-CoA synthetase alpha subunit: sucD (WFL_03820); succinyl-CoA synthetase beta subunit: sucC (WFL_03815).
8) Succinyl-CoA <=> 2-Oxoglutarate. Reaction R01197. No gene is listed for this step.
9) 2-Oxoglutarate <=> Isocitrate. Isocitrate + NADP+ <=> 2-Oxoglutarate + CO2 + NADPH + H+ (R00267, EC 1.1.1.42). Catalysed by isocitrate dehydrogenase: icd (WFL_06080).
10) Isocitrate <=> cis-Aconitate. Isocitrate <=> cis-Aconitate + H2O (R01900, EC 4.2.1.3). Catalysed by aconitate hydratase: ybhJ (WFL_04005), acnA; aconitate hydratase 2 / 2-methylisocitrate dehydratase: acnB.
11) cis-Aconitate <=> Citrate. Citrate <=> cis-Aconitate + H2O (R01325, EC 4.2.1.3). Catalysed by aconitate hydratase: ybhJ, acnA; aconitate hydratase 2 / 2-methylisocitrate dehydratase: acnB.
12) Citrate <=> (3S)-Citryl-CoA. Reaction R01322. No gene is listed for this step.
13) (3S)-Citryl-CoA <=> Oxaloacetate + Acetyl-CoA. Reaction R00354. No gene is listed for this step.

Lysine degradation, bacteria, L-lysine => glutarate => succinate/acetyl-CoA (module M00957, partly present)
1) L-Lysine <=> 5-Aminopentanamide. Reaction R00449. No gene is listed for this step.
2) 5-Aminopentanamide <=> 5-Aminopentanoate. Reaction R02273. No gene is listed for this step.
3) 5-Aminopentanoate <=> 5-Oxopentanoate. Reaction R02274 (gabT), as in step 4 of module M00956.
4) 5-Oxopentanoate <=> Glutarate. Reaction R02401 (gabD), as in step 5 of module M00956.
5) Glutarate + 2-Oxoglutarate <=> (S)-2-Hydroxyglutarate + Succinate. Reaction R12216 (csiD), as in step 6 of module M00956.
6) (S)-2-Hydroxyglutarate <=> 2-Oxoglutarate. Reaction R12217 (ygaF), as in step 7 of module M00956.
7) From the product of step 4: Glutarate <=> Glutaryl-CoA. Reaction R13035. No gene is listed for this step.
8) Glutaryl-CoA <=> Crotonoyl-CoA. Reaction R02488. No gene is listed for this step.
9) Crotonoyl-CoA <=> (S)-3-Hydroxybutanoyl-CoA. (S)-3-Hydroxybutanoyl-CoA <=> Crotonoyl-CoA + H2O (R03026, EC 4.2.1.17). Catalysed by enoyl-CoA hydratase: paaF; 3-hydroxyacyl-CoA dehydrogenase / enoyl-CoA hydratase / 3-hydroxybutyryl-CoA epimerase: fadJ; 3-hydroxyacyl-CoA dehydrogenase / enoyl-CoA hydratase / 3-hydroxybutyryl-CoA epimerase / enoyl-CoA isomerase: fadB.
10) (S)-3-Hydroxybutanoyl-CoA <=> Acetoacetyl-CoA. (S)-3-Hydroxybutanoyl-CoA + NAD+ <=> Acetoacetyl-CoA + NADH + H+ (R01975, EC 1.1.1.35). Catalysed by 3-hydroxyacyl-CoA dehydrogenase / enoyl-CoA hydratase / 3-hydroxybutyryl-CoA epimerase: fadJ; 3-hydroxyacyl-CoA dehydrogenase / enoyl-CoA hydratase / 3-hydroxybutyryl-CoA epimerase / enoyl-CoA isomerase: fadB.
11) Acetoacetyl-CoA <=> Acetyl-CoA. 2 Acetyl-CoA <=> CoA + Acetoacetyl-CoA (R00238, EC 2.3.1.16, 2.3.1.9). Catalysed by acetyl-CoA C-acetyltransferase: yqeF (WFL_15075); acetyl-CoA acyltransferase: fadI, fadA.

Further reactions
Acetyl-CoA <=> Malonyl-CoA. ATP + Acetyl-CoA + HCO3- <=> ADP + Orthophosphate + Malonyl-CoA (R00742, EC 6.4.1.2). Catalysed by acetyl-CoA carboxylase, biotin carboxylase subunit: accC (WFL_17235); acetyl-CoA carboxylase carboxyl transferase subunit alpha: accA (WFL_00895); acetyl-CoA carboxylase carboxyl transferase subunit beta: accD (WFL_12265); acetyl-CoA carboxylase biotin carboxyl carrier protein: accB (WFL_17230).
3-Hydroxypropionyl-CoA <=> Propenoyl-CoA. 3-Hydroxypropionyl-CoA <=> Propenoyl-CoA + H2O (R03045, EC 4.2.1.17). Catalysed by enoyl-CoA hydratase: paaF; 3-hydroxyacyl-CoA dehydrogenase / enoyl-CoA hydratase / 3-hydroxybutyryl-CoA epimerase: fadJ; 3-hydroxyacyl-CoA dehydrogenase / enoyl-CoA hydratase / 3-hydroxybutyryl-CoA epimerase / enoyl-CoA isomerase: fadB.
Propenoyl-CoA <=> Propanoyl-CoA. Propanoyl-CoA + NADP+ <=> Propenoyl-CoA + NADPH + H+ (R00919, EC 1.3.1.-). Catalysed by acrylyl-CoA reductase (NADPH): yhdH (WFL_17220).
(R)-Methylmalonyl-CoA <=> Succinyl-CoA (R00833, EC 5.4.99.2). Catalysed by methylmalonyl-CoA mutase: scpA (WFL_15485).
2-Hydroxymuconate <=> gamma-Oxalocrotonate (R03966, EC 5.3.2.6). Catalysed by 4-oxalocrotonate tautomerase: pptA (WFL_07775).
2-Hydroxy-5-methyl-cis,cis-muconate <=> 2-Oxo-5-methyl-cis-muconate (R05389, EC 5.3.2.6). Catalysed by 4-oxalocrotonate tautomerase: pptA.
Oxaloacetate + Acetyl-CoA <=> Citrate. Citrate + CoA <=> Acetyl-CoA + H2O + Oxaloacetate (R00351, EC 2.3.3.1, 2.3.3.5). Catalysed by citrate synthase: gltA (WFL_03780); 2-methylcitrate synthase: prpC.
Isocitrate <=> Oxalosuccinate. Isocitrate + NADP+ <=> Oxalosuccinate + NADPH + H+ (R01899, EC 1.1.1.42). Catalysed by isocitrate dehydrogenase: icd.
Oxalosuccinate <=> 2-Oxoglutarate. Oxalosuccinate <=> 2-Oxoglutarate + CO2 (R00268, EC 1.1.1.42). Catalysed by isocitrate dehydrogenase: icd.
2-Oxoglutarate <=> L-Glutamate. L-Glutamate + NADP+ + H2O <=> 2-Oxoglutarate + Ammonia + NADPH + H+ (R00248, EC 1.4.1.13, 1.4.1.4). Catalysed by glutamate dehydrogenase (NADP+): gdhA (WFL_09470); glutamate synthase (NADPH) large chain: gltB (WFL_17045); glutamate synthase (NADPH) small chain: gltD (WFL_17050).
L-Lysine <=> D-Lysine (R00460, EC 5.1.1.10). Catalysed by amino-acid racemase: ygeA (WFL_15055).
2-Oxoadipate <=> (R)-2-Hydroxyglutarate. 2-Oxoadipate + Oxygen <=> (R)-2-Hydroxyglutarate + CO2 (R13011, EC 1.13.11.93). Catalysed by 2-oxoadipate dioxygenase/decarboxylase: WFL_07580.
(R)-2-Hydroxyglutarate <=> 2-Oxoglutarate (R13036, EC 1.1.-.-). Catalysed by (R)-2-hydroxyglutarate dehydrogenase: ydiJ (WFL_09085).
Glycine <=> L-Serine. 5,10-Methylenetetrahydrofolate + Glycine + H2O <=> Tetrahydrofolate + L-Serine (R00945, EC 2.1.2.1). Catalysed by glycine hydroxymethyltransferase: glyA (WFL_13600).
Hydroxypyruvate <=> D-Glycerate. D-Glycerate + NAD+ <=> Hydroxypyruvate + NADH + H+ (R01388, EC 1.1.1.81). Catalysed by glyoxylate/hydroxypyruvate/2-ketogluconate reductase: ghrB (WFL_18680); glyoxylate/hydroxypyruvate reductase: ghrA (WFL_05565).
D-Glycerate <=> 2-Phospho-D-glycerate. D-Glycerate + ATP <=> 2-Phospho-D-glycerate + ADP (R08572, EC 2.7.1.165). Catalysed by glycerate 2-kinase: glxK (WFL_02900), garK (WFL_16595).
2-Phospho-D-glycerate <=> Phosphoenolpyruvate. 2-Phospho-D-glycerate <=> Phosphoenolpyruvate + H2O (R00658, EC 4.2.1.11). Catalysed by enolase 1/2/3: eno (WFL_14590).
Acetate <=> Acetyl-CoA. ATP + Acetate + CoA <=> AMP + Diphosphate + Acetyl-CoA (R00235, EC 6.2.1.1). Catalysed by acetyl-CoA synthetase: acs (WFL_21565).
CO2 <=> Formate. CO2 + Hydrogen <=> Formate (R12754, EC 1.17.98.5). Catalysed by formate dehydrogenase (hydrogenase) / hydrogen-dependent carbon dioxide reductase: fdhF2 (WFL_21615), fdhF1 (WFL_21620).
10-Formyltetrahydrofolate <=> 5,10-Methenyltetrahydrofolate. 5,10-Methenyltetrahydrofolate + H2O <=> 10-Formyltetrahydrofolate + H+ (R01655, EC 3.5.4.9). Catalysed by methylenetetrahydrofolate dehydrogenase (NADP+) / methenyltetrahydrofolate cyclohydrolase: folD (WFL_02975).
5,10-Methenyltetrahydrofolate <=> 5,10-Methylenetetrahydrofolate. 5,10-Methylenetetrahydrofolate + NADP+ <=> 5,10-Methenyltetrahydrofolate + NADPH (R01220, EC 1.5.1.5). Catalysed by methylenetetrahydrofolate dehydrogenase (NADP+) / methenyltetrahydrofolate cyclohydrolase: folD.
5,10-Methylenetetrahydrofolate <=> 5-Methyltetrahydrofolate. 5-Methyltetrahydrofolate + NAD+ <=> 5,10-Methylenetetrahydrofolate + NADH + H+ (R07168, EC 1.5.1.54). Catalysed by methylenetetrahydrofolate reductase (NADH): metF (WFL_20965).
(2R)-3-Sulfolactate <=> 3-Sulfopyruvate. (2R)-3-Sulfolactate + NAD+ <=> 3-Sulfopyruvate + NADH + H+ (R07136, EC 1.1.1.37). Catalysed by malate dehydrogenase: mdh.
D-Galactonate <=> 2-Dehydro-3-deoxy-D-galactonate. D-Galactonate <=> 2-Dehydro-3-deoxy-D-galactonate + H2O (R03033, EC 4.2.1.6). Catalysed by galactonate dehydratase: dgoD (WFL_19505).
L-Aspartate <=> 4-Phospho-L-aspartate. ATP + L-Aspartate <=> ADP + 4-Phospho-L-aspartate (R00480, EC 2.7.2.4). Catalysed by aspartate kinase: lysC (WFL_21325); bifunctional aspartokinase / homoserine dehydrogenase 1: thrA (WFL_00010); bifunctional aspartokinase / homoserine dehydrogenase 2: metL (WFL_20955).
4-Phospho-L-aspartate <=> L-Aspartate 4-semialdehyde. L-Aspartate 4-semialdehyde + Orthophosphate + NADP+ <=> 4-Phospho-L-aspartate + NADPH + H+ (R02291, EC 1.2.1.11). Catalysed by aspartate-semialdehyde dehydrogenase: asd (WFL_18045).
D-Fructose 6-phosphate <=> D-Fructose 1,6-bisphosphate. ATP + D-Fructose 6-phosphate <=> ADP + D-Fructose 1,6-bisphosphate (R00756, EC 2.7.1.11). Catalysed by 6-phosphofructokinase 1: pfkA (WFL_20810); 6-phosphofructokinase 2: pfkB (WFL_09270).
6-Phospho-D-gluconate <=> 2-Dehydro-3-deoxy-6-phospho-D-gluconate. 6-Phospho-D-gluconate <=> 2-Dehydro-3-deoxy-6-phospho-D-gluconate + H2O (R02036, EC 4.2.1.12). Catalysed by phosphogluconate dehydratase: edd (WFL_09935).
Oxaloacetate <=> Phosphoenolpyruvate. ATP + Oxaloacetate <=> ADP + Phosphoenolpyruvate + CO2 (R00341, EC 4.1.1.49). Catalysed by phosphoenolpyruvate carboxykinase (ATP): pck (WFL_17870).
(S)-Malate <=> Pyruvate + CO2. (S)-Malate + NADP+ <=> Pyruvate + CO2 + NADPH + H+ (R00216, EC 1.1.1.40). Catalysed by malate dehydrogenase (oxaloacetate-decarboxylating)(NADP+): maeB (WFL_13135).
Acetaldehyde <=> Acetate. Acetaldehyde + NADP+ + H2O <=> Acetate + NADPH + H+ (R00711, EC 1.2.1.-). Catalysed by aldehyde dehydrogenase: aldB (WFL_18870).
Ethylene glycol <=> Glycolaldehyde. Ethylene glycol + NAD+ <=> Glycolaldehyde + NADH + H+ (R01781, EC 1.1.1.77). Catalysed by lactaldehyde reductase: fucO (WFL_14700).
Glycolaldehyde <=> Glycolate. Glycolaldehyde + NAD+ + H2O <=> Glycolate + NADH + H+ (R01333, EC 1.2.1.21). Catalysed by lactaldehyde dehydrogenase / glycolaldehyde dehydrogenase: aldA (WFL_07545).
Glycolate <=> Glyoxylate. Glycolate + NADP+ <=> Glyoxylate + NADPH + H+ (R00465, EC 1.1.1.79). Catalysed by glyoxylate/hydroxypyruvate/2-ketogluconate reductase: ghrB; glyoxylate/hydroxypyruvate reductase: ghrA.
Glycolate <=> Glyoxylate. Glycolate + Oxygen <=> Glyoxylate + Hydrogen peroxide (R00475, EC 1.1.3.15). Catalysed by glycolate dehydrogenase FAD-linked subunit: glcD (WFL_15855); glycolate dehydrogenase FAD-binding subunit: glcE (WFL_15850); glycolate dehydrogenase iron-sulfur subunit: glcF (WFL_15845).
Glycolate <=> Glyoxylate. Glycolate + Acceptor <=> Glyoxylate + Reduced acceptor (R00476, EC 1.1.99.14). Catalysed by glycolate dehydrogenase FAD-linked subunit: glcD; glycolate dehydrogenase FAD-binding subunit: glcE; glycolate dehydrogenase iron-sulfur subunit: glcF.
Succinate + 2-Hydroxy-2,4-pentadienoate <=> 2-Hydroxy-6-oxonona-2,4-diene-1,9-dioate. 2-Hydroxy-2,4-pentadienoate + Succinate <=> 2-Hydroxy-6-oxonona-2,4-diene-1,9-dioate + H2O (R02603, EC 3.7.1.14). Catalysed by 2-hydroxy-6-oxonona-2,4-dienedioate hydrolase: mhpC.
(S)-Malate <=> Glyoxylate. (S)-Malate + CoA <=> Acetyl-CoA + H2O + Glyoxylate (R00472, EC 2.3.3.9). Catalysed by malate synthase: glcB (WFL_15835), aceB (WFL_21260).
